2702.149 (emmamglass/bacterialvaginosis_interactions): D-Glutamine and D-glutamate metabolism
Organism: Gardnerella vaginalis
3 reactions and 4 genes.
The model file names no subsystems; reactions are grouped by the subsystem or pathway that their identifiers have in BiGG, VMH, KEGG or MetaCyc, so a group may be only a fragment of its pathway.
Gene identifiers with a prefix, such as gvg:HMPREF0421_20475, appear to be sequence matches in KEGG and can belong to other species.

reaction | equation | compartment | EC | gene rule | PMID
rxn02286_c: UDP-N-acetylmuramate:L-alanine ligase (ADP-forming) | UDP-MurNAc + ATP + L-Alanine -> ADP + Phosphate + H+ + UDP-N-acetylmuramoyl-L-alanine | cytosol | 6.3.2.8 | gvg:HMPREF0421_20475 | -
rxn02008_c: UDP-N-acetylmuramoyl-L-alanine:D-glutamate ligase(ADP-forming) | UDP-N-acetylmuramoyl-L-alanine + D-Glutamate + ATP -> UDP-N-acetylmuramoyl-L-alanyl-D-glutamate + ADP + Phosphate + H+ | cytosol | 6.3.2.9 | gvg:HMPREF0421_20472 or teh:GKE56_06805 | -
rxn00193_c: Glutamate Racemase | L-Glutamate <-> D-Glutamate | cytosol | 5.1.1.3 | gvg:HMPREF0421_20490 | -